# Monobactam biosynthesis - Wolbachia endosymbiont of Drosophila simulans wHa
KEGG pathway wen00261
Organism: Wolbachia endosymbiont of Drosophila simulans wHa (Prokaryotes > Bacteria > Alphaproteobacteria > Wolbachia)
Genes are placed on KEGG's reference pathway by orthology. The organism may not use every step.
Class: Metabolism > Biosynthesis of other secondary metabolites

Monobactams are beta-lactam antibiotics containing a monocyclic beta-lactam nucleus, which is structurally different from penicillin and cephalosporin core structures with another fused ring. This diagram shows biosynthesis of nocardicin A, a naturally occurring monobactam, via the pentapeptide formed by condensation of L-4-hydroxyphenylglycine (L-pHPG), L-arginine and L-serine. Other naturally occurring monobactams are also shown but the biosynthetic pathway is not yet fully characterized. Sulfazecin and other 3-aminomonobactamic acid derivatives are derived from serine or threonine, and tabtoxinine-beta-lactam is a phytotoxin. Aztreonam, a synthetic monobactam originally isolated as SQ 26,180 from Chromobacterium violaceum, is the first clinically used monobactam.

## Reactions
- L-Aspartate => 4-Phospho-L-aspartate. ATP + L-Aspartate <=> ADP + 4-Phospho-L-aspartate (R00480, EC 2.7.2.4). Catalysed by aspartate kinase: lysC (wHa_08020).
- Pyruvate + L-Aspartate 4-semialdehyde => (2S,4S)-4-Hydroxy-2,3,4,5-tetrahydrodipicolinate. L-Aspartate 4-semialdehyde + Pyruvate <=> (2S,4S)-4-Hydroxy-2,3,4,5-tetrahydrodipicolinate + H2O (R10147, EC 4.3.3.7). Catalysed by 4-hydroxy-tetrahydrodipicolinate synthase: wHa_06590.
- (2S,4S)-4-Hydroxy-2,3,4,5-tetrahydrodipicolinate => 2,3,4,5-Tetrahydrodipicolinate. 2,3,4,5-Tetrahydrodipicolinate + NAD+ + H2O <=> (2S,4S)-4-Hydroxy-2,3,4,5-tetrahydrodipicolinate + NADH + H+ (R04198, EC 1.17.1.8). Catalysed by 4-hydroxy-tetrahydrodipicolinate reductase: dapB (wHa_04780).
- (2S,4S)-4-Hydroxy-2,3,4,5-tetrahydrodipicolinate => 2,3,4,5-Tetrahydrodipicolinate. 2,3,4,5-Tetrahydrodipicolinate + NADP+ + H2O <=> (2S,4S)-4-Hydroxy-2,3,4,5-tetrahydrodipicolinate + NADPH + H+ (R04199, EC 1.17.1.8). Catalysed by 4-hydroxy-tetrahydrodipicolinate reductase: dapB.

## Other genes on the map
- asd (wHa_07970): Aspartate-semialdehyde dehydrogenase [K00133; EC 1.2.1.11]
